One subsystem of Path2Models BMID000000142547, a genome-scale metabolic model of Methanosarcina mazei Tuc01: 17 reactions and 15 genes.
The model assigns no subsystems; reactions are grouped by the KEGG pathway of their KEGG reaction, so a group may be only a fragment of its pathway. Arrows are two-way because the pipeline did not curate directions.

- ATP + L-aspartate(1-) <-> 4-phosphonato-L-aspartic acid(2-) + ADP in the intracellular. ATP:L-aspartate 4-phosphotransferase (EC 2.7.2.4), encoded by MMTUC01_RS06810 [MmTuc01_1476].
- H(+) + 4-phosphonato-L-aspartic acid(2-) + NADPH <-> L-aspartate 4-semialdehyde + NADP(+) + phosphate in the intracellular. L-Aspartate-4-semialdehyde:NADP+ oxidoreductase (phosphorylating) (EC 1.2.1.11), encoded by asd [MmTuc01_1688].
- H(+) + NADH(2-) + L-aspartate 4-semialdehyde <-> L-homoserine zwitterion + NAD(+) in the intracellular. L-Homoserine:NAD+ oxidoreductase (EC 1.1.1.3), encoded by MMTUC01_RS12775 [MmTuc01_2768].
- H(+) + L-aspartate 4-semialdehyde + NADPH <-> L-homoserine zwitterion + NADP(+) in the intracellular. L-homoserine:NADP+ oxidoreductase (EC 1.1.1.3), encoded by MMTUC01_RS12775 [MmTuc01_2768].
- adenine + S-methyl-5-thio-alpha-D-ribose 1-phosphate(2-) <-> 5'-S-methyl-5'-thioadenosine + phosphate in the intracellular. S-methyl-5'-thioadenosine:phosphate S-methyl-5-thio-alpha-D-ribosyl-transferase (EC 2.4.2.28), encoded by mtnP [MmTuc01_2433].
- S-adenosyl-L-homocysteine + H2O <-> homocysteine zwitterion + adenosine in the intracellular. S-Adenosyl-L-homocysteine hydrolase (EC 3.3.1.1), encoded by MMTUC01_RS10820 [MmTuc01_2334].
- homocysteine zwitterion + 5-methyltetrahydropteroyltri-L-glutamate(4-) <-> tetrahydropteroyltri-L-glutamate(4-) + L-methionine zwitterion in the intracellular. 5-Methyltetrahydropteroyltri-L-glutamate:L-homocysteine S-methyltransferase (EC 2.1.1.14), encoded by MMTUC01_RS02250 [MmTuc01_0474] or MMTUC01_RS06480 [MmTuc01_1400] or MMTUC01_RS06485 [MmTuc01_1401].
- H2O + ATP + L-methionine zwitterion <-> diphosphate(3-) + S-adenosyl-L-methionine + phosphate in the intracellular. ATP:L-methionine S-adenosyltransferase (EC 2.5.1.6), encoded by MMTUC01_RS07185 [MmTuc01_1557] or MMTUC01_RS09945 [MmTuc01_2145].
- H(+) + S-adenosyl-L-homocysteine + L-methionine zwitterion <-> homocysteine zwitterion + S-adenosyl-L-methionine in the intracellular. S-Adenosyl-L-methionine:L-homocysteine S-methyltransferase (EC 2.1.1.-, 2.1.1.10), encoded by MMTUC01_RS02250 [MmTuc01_0474] or MMTUC01_RS06480 [MmTuc01_1400] or MMTUC01_RS06485 [MmTuc01_1401].
- L-methionine zwitterion + (6S)-5,6,7,8-tetrahydrofolate <-> homocysteine zwitterion + 5-methyltetrahydrofolate(2-) in the intracellular. 5-Methyltetrahydrofolate:L-homocysteine S-methyltransferase (EC 2.1.1.13, 2.1.1.14), encoded by MMTUC01_RS02250 [MmTuc01_0474] or MMTUC01_RS06480 [MmTuc01_1400] or MMTUC01_RS06485 [MmTuc01_1401].
- homocysteine zwitterion + betaine <-> N,N-dimethylglycine zwitterion + L-methionine zwitterion in the intracellular. Trimethylaminoacetate:L-homosysteine S-methyltransferase (EC 2.1.1.5), encoded by MMTUC01_RS02250 [MmTuc01_0474] or MMTUC01_RS06480 [MmTuc01_1400] or MMTUC01_RS06485 [MmTuc01_1401].
- H2O + L-methionine zwitterion <-> NH4(+) + 2-oxobutanoate + methanethiol in the intracellular. L-methionine methanethiol-lyase (deaminating;2-oxobutanoate-forming) (EC 4.4.1.11), encoded by MMTUC01_RS14510 [MmTuc01_3171].
- CoA + O-acetyl-L-serine zwitterion <-> acetyl-CoA(4-) + L-serine in the intracellular. acetyl-CoA:L-serine O-acetyltransferase (EC 2.3.1.30), encoded by MMTUC01_RS13870 [MmTuc01_3021] or MMTUC01_RS15350 [MmTuc01_3363].
- 2-oxoglutarate + L-cysteate(1-) <-> 3-sulfonatopyruvate(2-) + L-glutamate in the intracellular. L-cysteate:2-oxoglutarate aminotransferase (EC 2.6.1.1), encoded by MMTUC01_RS01195 [MmTuc01_0250] or MMTUC01_RS11235 [MmTuc01_2420].
- 2-oxoglutarate + 3-sulfino-L-alanine <-> 3-sulfinyl-pyruvate + L-glutamate in the intracellular. 3-sulfino-L-alanine:2-oxoglutarate aminotransferase (EC 2.6.1.-, 2.6.1.1), encoded by MMTUC01_RS01195 [MmTuc01_0250] or MMTUC01_RS11235 [MmTuc01_2420].
- 2-oxoglutarate + L-cysteine zwitterion <-> 3-mercaptopyruvate + L-glutamate in the intracellular. L-Cysteine:2-oxoglutarate aminotransferase (EC 2.6.1.1, 2.6.1.3), encoded by MMTUC01_RS01195 [MmTuc01_0250] or MMTUC01_RS11235 [MmTuc01_2420].
- 2-oxoglutarate + L-cysteine zwitterion <-> 3-mercaptopyruvate + glutamate(1-) in the intracellular. L-cysteine:2-oxoglutarate aminotransferase (EC 2.6.1.1), encoded by MMTUC01_RS01195 [MmTuc01_0250] or MMTUC01_RS11235 [MmTuc01_2420].

Genes: MMTUC01_RS06810, asd, MMTUC01_RS12775, mtnP, MMTUC01_RS02250, MMTUC01_RS06480, MMTUC01_RS06485, MMTUC01_RS07185, MMTUC01_RS09945, MMTUC01_RS10820, MMTUC01_RS14510, MMTUC01_RS13870, MMTUC01_RS15350, MMTUC01_RS01195, MMTUC01_RS11235

Subsystem: Cysteine and methionine metabolism